Path2Models BMID000000140450: Linoleic acid metabolism
Organism: Mycobacterium tuberculosis (strain KZN 1435 / MDR)
2 reactions and 7 genes.
The model assigns no subsystems; reactions are grouped by the KEGG pathway of their KEGG reaction, so a group may be only a fragment of its pathway. Arrows are two-way because the pipeline did not curate directions.

1. Linoleoyl-CoA,hydrogen-donor:oxygen oxidoreductase (MNXR60361_i), EC 1.14.19.-, 1.14.19.3
   2 H2O + gamma-linolenate + an oxidized electron acceptor ⇌ AH2 + linoleate + dioxygen  (intracellular)
   Genes: TBMG_03277
   KEGG R07063

2. 12(13)-EpOME hydrolase (MNXR60367_i), EC 3.3.2.-
   H2O + (+)-vernolate ⇌ (9Z)-12,13-dihydroxyoctadeca-9-enoate  (intracellular)
   Genes: MetaCyc_GH8E_141_MONOMER or MetaCyc_GH8E_2129_MONOMER or MetaCyc_GH8E_2956_MONOMER or MetaCyc_GH8E_3335_MONOMER or MetaCyc_GH8E_3781_MONOMER or MetaCyc_GH8E_3840_MONOMER
   KEGG R07121

Genes: TBMG_03277, MetaCyc_GH8E_141_MONOMER, MetaCyc_GH8E_2129_MONOMER, MetaCyc_GH8E_2956_MONOMER, MetaCyc_GH8E_3335_MONOMER, MetaCyc_GH8E_3781_MONOMER, MetaCyc_GH8E_3840_MONOMER